Lactobacillus kefiri DSM 20587 = JCM 5818 (Tjmoutinho/Lactobacillus): Exchange and demand reactions
Organism: Lentilactobacillus kefiri DSM 20587 = JCM 5818
99 reactions.

Boundary reactions, extracellular, both ways: H+; L-methionine R-oxide; Pb; Glycine; L-alanylglycine; ala-L-Thr-L; ala-L-glu-L; Salicin; Cd2+; GLUM; D-Fructose; Glycerol-3-phosphate; H2O; L-Glutamate; Na+; Cu2+; L-Arabinose; D-Mannitol; Cys-Gly; GLCN; NH3; L-Arginine; Ornithine; Maltose; Gly-Met; Phosphate; L-Methionine; Zn2+; ala-L-asp-L; Sucrose; Dulcose; Gly-Phe; D-Serine; L-Serine; Xylose; D-Methionine; N-Acetyl-D-glucosamine; Butyro-betaine; Gly-Cys; Ursin; XAN; Gly-Gln; Allantoin; Sorbitol; D-Alanine; Galactose; L-Malate; 2-Oxoglutarate; Cytosine; Mg; D-Mannose; Thiamin; L-Lysine; BET; Gly-Tyr; fe3; Mn2+; Co2+; ARSENOBETAINE; L-Methionine S-oxide; Hg2+; Ala-Leu; gly-asp-L; D-Glucose; TRHL; HYXN; crotonobetaine; gly-pro-L; Gly-Leu; O2; gly-glu-L; Ala-Gln; Uracil; L-Glutamine; met-L-ala-L; gly-asn-L; K+; LACT; Ala-His; CO2; Riboflavin; Cl-; ocdca; Thymidine; Sulfate; Ca2+; GTP; Heme; Lanosterol; dGTP; L-Isoleucine; Folate; CoA; Nicotinamide ribonucleotide; 4-Hydroxybenzoate; Menaquinone 7; Spermidine; L-Valine.

Boundary reactions, cytosol, both ways: Biomass.